C5-Branched dibasic acid metabolism - Synechococcus sp. LA31
KEGG pathway synl00660
Organism: Synechococcus sp. LA31 (Prokaryotes > Bacteria > Cyanobacteriota > Synechococcus)
Projected from a reference pathway through KEGG orthologs, so not all of it need apply to this organism.
Only part of this genome's gene assignments is listed here.
Class: Metabolism > Carbohydrate metabolism

[Isoleucine biosynthesis, pyruvate => 2-oxobutanoate (module M00535, partly present)]
1. Pyruvate => (R)-2-Methylmalate. Reaction R07399.
2. (R)-2-Methylmalate <=> 2-Methylmaleate. (R)-2-Methylmalate <=> 2-Methylmaleate + H2O (R03896, EC 4.2.1.35). Catalysed by 3-isopropylmalate/(R)-2-methylmalate dehydratase large subunit: leuC (KJJ24_10370); 3-isopropylmalate/(R)-2-methylmalate dehydratase small subunit: KJJ24_10365.
3. 2-Methylmaleate <=> D-erythro-3-Methylmalate. 2-Methylmaleate + H2O <=> D-erythro-3-Methylmalate (R03898, EC 4.2.1.35). Catalysed by 3-isopropylmalate/(R)-2-methylmalate dehydratase large subunit: leuC; 3-isopropylmalate/(R)-2-methylmalate dehydratase small subunit: KJJ24_10365.
4. D-erythro-3-Methylmalate <=> 2-Oxobutanoate. 2-Oxobutanoate + CO2 + NADH + H+ <=> D-erythro-3-Methylmalate + NAD+ (R00994, EC 1.1.1.85). Catalysed by 3-isopropylmalate dehydrogenase: leuB (KJJ24_05285).

[Further reactions]
  Pyruvate => (S)-2-Acetolactate. (S)-2-Acetolactate + CO2 <=> 2 Pyruvate (R00226, EC 2.2.1.6). Catalysed by acetolactate synthase I/II/III large subunit: alsS (KJJ24_01230), ilvB (KJJ24_02860); acetolactate synthase I/III small subunit: ilvN (KJJ24_00395).
  (S)-2-Acetolactate => (R)-Acetoin. (S)-2-Acetolactate <=> (R)-Acetoin + CO2 (R02948, EC 4.1.1.5). Catalysed by acetolactate decarboxylase: budA (KJJ24_01235).
